One subsystem of GCA_000156175.1 (dienerlab/2026_strain_course), a genome-scale metabolic model of an organism or community that the file does not name: 11 reactions and 2 genes.

reaction | equation | compartment | EC | gene rule | PMID
Adenosine:phosphate alpha-D-ribosyltransferase | Phosphate + Adenosine <-> Ribose 1-phosphate + Adenine | cytosol | 2.4.2.1 | GG692711_1_76 | -
Deoxyadenosine:orthophosphate ribosyltransferase | Phosphate + Deoxyadenosine <-> Adenine + deoxyribose-1-phosphate | cytosol | 2.4.2.1 | GG692711_1_76 | -
Deoxyguanosine:orthophosphate ribosyltransferase | Phosphate + Deoxyguanosine <-> deoxyribose-1-phosphate + Guanine | cytosol | 2.4.2.2, 2.4.2.4 | GG692711_1_76 or GG692711_1_82 | -
guanosine:phosphate alpha-D-ribosyltransferase | Phosphate + Guanosine <-> Ribose 1-phosphate + Guanine | cytosol | 2.4.2.1 | GG692711_1_76 | -
inosine:phosphate alpha-D-ribosyltransferase | Phosphate + Inosine <-> Ribose 1-phosphate + HYXN | cytosol | 2.4.2.1 | GG692711_1_76 | -
Deoxyinosine:orthophosphate ribosyltransferase | Phosphate + Deoxyinosine <-> HYXN + deoxyribose-1-phosphate | cytosol | 2.4.2.2, 2.4.2.4 | GG692711_1_76 or GG692711_1_82 | -
deoxyuridine:orthophosphate 2-deoxy-D-ribosyltransferase | Phosphate + Deoxyuridine <-> Uracil + deoxyribose-1-phosphate | cytosol | 2.4.2.2, 2.4.2.4 | GG692711_1_76 or GG692711_1_82 | -
purine-nucleoside:phosphate ribosyltransferase | Phosphate + Nebularine <-> Ribose 1-phosphate + Purine | cytosol | 2.4.2.1 | GG692711_1_76 | -
N-Ribosylnicotinamide:orthophosphate ribosyltransferase | Phosphate + N-Ribosylnicotinamide -> H+ + Ribose 1-phosphate + Nicotinamide | cytosol | 2.4.2.1 | GG692711_1_76 | -
Nicotinate D-ribonucleoside:orthophosphate ribosyltransferase | Phosphate + Nicotinate D-ribonucleoside -> H+ + Ribose 1-phosphate + Niacin | cytosol | 2.4.2.1 | GG692711_1_76 | -
Xanthosine:orthophosphate ribosyltransferase | Phosphate + Xanthosine -> Ribose 1-phosphate + XAN | cytosol | 2.4.2.1 | GG692711_1_76 | -

Subsystem: salinosporamide A biosynthesis